One subsystem of GCA_010669225.1 (dienerlab/2026_strain_course), a genome-scale metabolic model of an organism or community that the file does not name: 20 reactions and 6 genes.

reaction | equation | compartment | EC | gene rule | PMID
pyruvate:thiamin diphosphate acetaldehydetransferase (decarboxylating) | H+ + Pyruvate + TPP -> CO2 + 2-Hydroxyethyl-ThPP | cytosol | 2.2.1.6 | CP048627_1_1788 | -
Ethanol:NAD+ oxidoreductase | NAD + Ethanol <-> H+ + NADH + Acetaldehyde | cytosol | 1.1.1.1 | CP048627_1_224 or CP048627_1_28 | -
Glycerol:NAD+ oxidoreductase | NAD + Glycerol <-> H+ + NADH + D-Glyceraldehyde | cytosol | 1.1.1.21 | CP048627_1_1204 or CP048627_1_224 or CP048627_1_2456 or CP048627_1_28 or CP048627_1_982 | -
Retinol:NAD+ oxidoreductase | NAD + Retinol <-> H+ + NADH + Retinal | cytosol | 1.1.1.1 | CP048627_1_224 or CP048627_1_28 | -
(R)-Mevalonate:NAD+ oxidoreductase | NADH + Mevaldate -> NAD + Mevalonic acid | cytosol | 1.1.1.1 | CP048627_1_224 or CP048627_1_28 | -
Propane-1,3-diol:NAD+ 1-oxidoreductase | H+ + NADH + Propanal <-> NAD + Optal | cytosol | 1.1.1.202 | CP048627_1_224 or CP048627_1_28 | -
Phenylethylalcohol:NAD+ oxidoreductase | NAD + 2-phenylethanol <-> H+ + NADH + alpha-Tolualdehyde | cytosol | 1.1.1.1 | CP048627_1_224 or CP048627_1_28 | -
4-Hydroxyphenylethanol:NAD+ oxidoreductase | NAD + Tyrosol <-> H+ + NADH + 4-Hydroxyphenylacetaldehyde | cytosol | 1.1.1.1 | CP048627_1_224 or CP048627_1_28 | -
rxn03282 | NAD + 5beta-Cholestane-3alpha,7alpha,26-triol <-> H+ + NADH + 3alpha,7alpha-Dihydroxy-5beta-cholestan-26-al | cytosol | 1.1.1.1 | CP048627_1_224 or CP048627_1_28 | -
3,4-Dihydroxyphenylethyleneglycol:NAD+ oxidoreductase | NAD + 3,4-Dihydroxyphenylethyleneglycol <-> H+ + NADH + 3,4-Dihydroxymandelaldehyde | cytosol | 1.1.1.1 | CP048627_1_224 or CP048627_1_28 | -
3-Methylbutanol:NAD(P) oxidoreductase | NAD + Isoamyl alcohol <-> H+ + NADH + 3-Methylbutanal | cytosol | 1.1.1.1 | CP048627_1_224 or CP048627_1_28 | -
1-hydroxymethylnaphthalene:NAD+ oxidoreductase | NAD + 1-Naphthalenemethanol <-> H+ + NADH + 1-Naphthaldehyde | cytosol | 1.1.1.1 | CP048627_1_224 or CP048627_1_28 | -
(2-naphthyl)methanol:NAD+ oxidoreductase | NAD + (2-Naphthyl)methanol <-> H+ + NADH + 2-Naphthaldehyde | cytosol | 1.1.1.1 | CP048627_1_224 or CP048627_1_28 | -
Trichloroethanol:NAD+ oxidoreductase | H+ + NADH + Chloral hydrate -> H2O + NAD + Trichloroethanol | cytosol | 1.1.1.1 | CP048627_1_224 or CP048627_1_28 | -
alcophosphamide:NAD+ oxidoreductase | H+ + NADH + Aldophosphamide <-> NAD + Alcophosphamide | cytosol | 1.1.1.1 | CP048627_1_224 or CP048627_1_28 | -
2-phenyl-1,3-propanediol monocarbamate:NAD+ oxidoreductase | NAD + 2-Phenyl-1,3-propanediol monocarbamate <-> H+ + NADH + 3-Carbamoyl-2-phenylpropionaldehyde | cytosol | 1.1.1.1 | CP048627_1_224 or CP048627_1_28 | -
4-hydroxy-5-phenyltetrahydro-1,3-oxazin-2-one:NAD+ oxidoreductase | NAD + 4-Hydroxy-5-phenyltetrahydro-1,3-oxazin-2-one <-> H+ + NADH + 5-Phenyl-1,3-oxazinane-2,4-dione | cytosol | 1.1.1.1 | CP048627_1_224 or CP048627_1_28 | -
4-Methyl-2-oxopentanoate decarboxylase | H+ + 4MOP -> CO2 + 3-Methylbutanal | cytosol | 4.1.1.72 | - | -
trans-3-Chloro-2-propene-1-ol:NAD+ oxidoreductase | NAD + trans-3-Chloro-2-propene-1-ol <-> H+ + NADH + 3-Chloroallyl aldehyde | cytosol | 1.1.1.1 | CP048627_1_224 or CP048627_1_28 | -
cis-3-Chloro-2-propene-1-ol:NAD+ oxidoreductase | NAD + cis-3-Chloro-2-propene-1-ol <-> H+ + NADH + cis-3-Chloroallyl aldehyde | cytosol | 1.1.1.1 | CP048627_1_224 or CP048627_1_28 | -

Genes: CP048627_1_1788, CP048627_1_224, CP048627_1_28, CP048627_1_1204, CP048627_1_2456, CP048627_1_982

Subsystem: pyruvate fermentation to ethanol II